One subsystem of B_wexlerae (DriesClose/Validation-PaRMMoSaHN), a genome-scale metabolic model of an organism or community that the file does not name: 4 reactions and 2 genes.

1. ATP:sulfate adenylyltransferase, EC 2.7.7.4
   ATP + Sulfate ⇌ PPi + APS  (cytosol)
   Genes: KMAKEL_10800 and KMAKEL_10805

2. ATP:adenylylsulfate 3'-phosphotransferase, EC 2.7.1.25
   ATP + APS → H+ + ADP + 3-phosphoadenylylsulfate  (cytosol)
   Genes: KMAKEL_10805

3. ATP:selenate adenylyltransferase, EC 2.7.7.4
   ATP + Selenate → PPi + H+ + Adenylylselenate  (cytosol)
   Genes: KMAKEL_10800 and KMAKEL_10805

4. ATP:adenylylsulfate 3'-phosphotransferase, EC 2.7.1.25
   ATP + Adenylylselenate → H+ + ADP + 3'-Phosphoadenylylselenate  (cytosol)
   Genes: KMAKEL_10805

Subsystem: sulfate activation for sulfonation